Cardiolipin Biosynthesis CL(12:0/14:1(11Z)/15:1(9Z)/27:1(11Z)) (SMP0005616, PW006414)

Organism: Saccharomyces cerevisiae
Category: Metabolic

Description:
The biosynthesis of cardiolipin (CL) begins in the endoplasmic reticulum. Glycerone phosphate interacts with an NADPH resulting in the release of NADP and glycerol 3-phosphate. Glycerol 3-phosphate reacts with glycerol-3-phosphate O-acyltransferase resulting in the release of 1-acyl-sn-glycerol 3-phosphate (lysophosphatidic acid or LysoPA). The resulting compound reacts with an acyl-CoA via lysophosphatidate acyltransferase, resulting in the release of a phosphatidic acid (PA or 1,2-diacyl-sn-glycerol 3-phosphate). Phosphatidic acid is transported to the mitochondrial outer membrane. Once in, it gets transported into the mitochondrial inner membrane. The phosphatidic acid reacts with cytidine triphosphate through a phosphatidate cytidyltransferase resulting in the release of a CDP-diacylglycerol (CDP-DG). The resulting compound reacts with a glycerol 3-phosphate through a CDP-diacylglycerol-glycerol-3-phosphate 3-phosphatidyltransferase resulting in the release of cytidine monophosphate and phosphatidylglycerophosphate (PGP). PGP reacts with phosphatidylglycerophosphatase GEP4 resulting in the release of phosphatidylglycerol (PG). PG reacts with a CDP-DG through a cardiolipin synthase resulting in the release of CL and cytidine monophosphate. Cardiolipin remodelling begins with the removal of an acyl chain to form 1-monolysocardiolipin (1-MLCL) via the lipase Cld1p. This is followed by the enzyme Taz1p transferring an acyl chain from a phospholipid (e.g. phosphatidylcholine) to reform cardiolipin.

Proteins:
Glycerol-3-phosphate O-acyltransferase 2 (GPT2, P36148); Glycerol-3-phosphate O-acyltransferase 1 (SCT1, P32784); acyl-CoA:lyso-phospholipid acyltransferase (ALE1, Q08548); Probable 1-acyl-sn-glycerol-3-phosphate acyltransferase (SLC1, P33333); Lipase 4 (TGL4, P36165); Lysophosphatidic acid:oleoyl-CoA acyltransferase 1 (LOA1, Q06508); Lipase 5 (TGL5, Q12043); CDP-diacylglycerol--glycerol-3-phosphate 3-phosphatidyltransferase (PGS1, P25578); Phosphatidate cytidylyltransferase, mitochondrial (TAM41, P53230); Phosphatidylglycerophosphatase GEP4, mitochondrial (GEP4, P38812); Protein UPS1, mitochondrial (UPS1, Q05776); Mitochondrial distribution and morphology protein 34 (MDM34, P53083); Phosphatidate cytidylyltransferase (CDS1, P38221); Mitochondrial distribution and morphology protein 35 (MDM35, O60200); Maintenance of mitochondrial morphology protein 1 (MMM1, P41800); Mitochondrial distribution and morphology protein 10 (MDM10, P18409); Mitochondrial distribution and morphology protein 12 (MDM12, Q92328); Cardiolipin synthase (CMP-forming) (CRD1, Q07560); lipase Cldp1 (CENPK1137D_3078, N1P9W4); transacylase Taz1p (CENPK1137D_1833, N1NWI7)

Metabolites:
(2E)-Hexadecenoyl-CoA; 1-MLCL(0:0/16:0/16:0/16:0); 1-palmitoylglycerol 3-phosphate; 2-MLCL(16:0/16:0/16:0/0:0); CDP-DG(12:0/14:1(11Z)); CDP-DG(15:1(9Z)/27:1(11Z)); CL(12:0/14:1(11Z)/15:1(9Z)/27:1(11Z)); Coenzyme A; Cytidine monophosphate; Cytidine triphosphate; Glycerol 3-phosphate; Glycerone phosphate; Hydrogen Ion; NADP; NADPH; PA(12:0/14:1(11Z)); PG(16:0/16:0); PGP(16:0/16:0); Palmityl-CoA; Phosphate; Pyrophosphate; Water

Reactions and transport:
1. Hydrogen Ion + Glycerone phosphate + NADPH => NADP + Glycerol 3-phosphate
2. (2E)-Hexadecenoyl-CoA + Glycerol 3-phosphate => Coenzyme A + 1-palmitoylglycerol 3-phosphate; catalyst: Glycerol-3-phosphate O-acyltransferase (GPT2, SCT1)
3. Palmityl-CoA + 1-palmitoylglycerol 3-phosphate => Coenzyme A + PA(12:0/14:1(11Z)); catalyst: oleoyl-CoA: lysophosphatidate acyltransferase (LOA1, ALE1, TGL4, SLC1, TGL5)
4. Transport: PA(12:0/14:1(11Z)) [Endoplasmic Reticulum] => PA(12:0/14:1(11Z)) [Mitochondrial Outer Membrane]; transporter: ERMES COMPLEX (MMM1, MDM12, MDM10, MDM34)
5. Transport: PA(12:0/14:1(11Z)) [Mitochondrial Outer Membrane] => PA(12:0/14:1(11Z)) [Inner Membrane]; transporter: Ups1/Mdm35p heterodimer (UPS1, MDM35)
6. PA(12:0/14:1(11Z)) + Cytidine triphosphate + Hydrogen Ion => CDP-DG(12:0/14:1(11Z)) + Pyrophosphate; catalyst: Phosphatidate cytidylyltransferase (CDS1, TAM41); EC 2.7.7.41
7. CDP-DG(12:0/14:1(11Z)) + Glycerol 3-phosphate => Cytidine monophosphate + PGP(16:0/16:0) + Hydrogen Ion; catalyst: CDP-diacylglycerol--glycerol-3-phosphate 3-phosphatidyltransferase (PGS1); EC 2.7.8.5
8. Water + PGP(16:0/16:0) => PG(16:0/16:0) + Phosphate; catalyst: Phosphatidylglycerophosphatase GEP4, mitochondrial (GEP4); EC 3.1.3.27
9. PG(16:0/16:0) + CDP-DG(15:1(9Z)/27:1(11Z)) => Cytidine monophosphate + Hydrogen Ion + CL(12:0/14:1(11Z)/15:1(9Z)/27:1(11Z)); catalyst: Cardiolipin synthase (CMP-forming) (CRD1); EC 2.7.8.41
10. CL(12:0/14:1(11Z)/15:1(9Z)/27:1(11Z)) => CL(12:0/14:1(11Z)/15:1(9Z)/27:1(11Z)) (the change is not specified)
11. CL(12:0/14:1(11Z)/15:1(9Z)/27:1(11Z)) => 1-MLCL(0:0/16:0/16:0/16:0); catalyst: lipase Cldp1 (CENPK1137D_3078)
12. 1-MLCL(0:0/16:0/16:0/16:0) => 2-MLCL(16:0/16:0/16:0/0:0)
13. 2-MLCL(16:0/16:0/16:0/0:0) => 2-MLCL(16:0/16:0/16:0/0:0) (the change is not specified)
14. 2-MLCL(16:0/16:0/16:0/0:0) => CL(12:0/14:1(11Z)/15:1(9Z)/27:1(11Z)); catalyst: transacylase Taz1p (CENPK1137D_1833)